De Novo Triacylglycerol Biosynthesis TG(i-24:0/a-25:0/i-15:0) (SMP0042964, PW043868)

Organism: Homo sapiens
Category: Metabolic

Summary:
A triglyceride (TG, triacylglycerol, TAG, or triacylglyceride) is an ester derived from glycerol and three fatty acids. Triglycerides are the main constituents of body fat in humans and other animals, as well as vegetable fat. They are also present in the blood to enable the bidirectional transference of adipose fat and blood glucose from the liver, and are a major component of human skin oils. (Wikipedia) De novo biosynthesis of triglycerides is also known as the phosphatidic acid pathway, and it is mainly associated with the liver and adipose tissue. All membrane-localized enzymes are coloured dark green in the image. First, dihydroxyacetone phosphate (or glycerone phosphate) from glycolysis is used by the cytosolic enzyme glycerol-3-phosphate dehydrogenase [NAD(+)] to synthesize sn-glycerol 3-phosphate. Second, the mitochondrial outer membrane enzyme glycerol-3-phosphate acyltransferase esterifies an acyl-group to the sn-1 position of sn-glycerol 3-phosphate to form 1-acyl-sn-glycerol 3-phosphate (lysophosphatidic acid or LPA). The next three steps are localized to the endoplasmic reticulum membrane. The enzyme 1-acyl-sn-glycerol-3-phosphate acyltransferase converts LPA into phosphatidic acid (1,2-diacyl-sn-glycerol 3-phosphate) by esterifying an acyl-group to the sn-2 position of the glycerol backbone. Next, magnesium-dependent phosphatidate phosphatase catalyzes the conversion of phosphatidic acid into diacylglycerol. Last, the enzyme diacylglycerol O-acyltransferase synthesizes triacylglycerol from diacylglycerol and a fatty acyl-CoA.

Reactions:
1. NADH + Dihydroxyacetone phosphate + Hydrogen Ion => NAD + Glycerol 3-phosphate; catalysed by Glycerol-3-phosphate dehydrogenase [NAD(+)], cytoplasmic (GPD1)
2. Isotetracosanoyl-CoA + Glycerol 3-phosphate => Coenzyme A + LPA(i-24:0/0:0); catalysed by Glycerol-3-phosphate acyltransferase 1, mitochondrial (GPAM)
3. Anteisopentacosanoyl-CoA + LPA(i-24:0/0:0) => Coenzyme A + PA(i-24:0/a-25:0); catalysed by 1-acyl-sn-glycerol-3-phosphate acyltransferase alpha (AGPAT1)
4. PA(i-24:0/a-25:0) + Water => DG(i-24:0/a-25:0/0:0) + Phosphate; catalysed by Phosphatidate phosphatase LPIN1 (LPIN1)
5. Isopentadecanoyl-CoA + DG(i-24:0/a-25:0/0:0) => Coenzyme A + TG(i-24:0/a-25:0/i-15:0); catalysed by Diacylglycerol O-acyltransferase 1 (DGAT1)

Linked pathways:
Glycolysis via Dihydroxyacetone phosphate

Proteins:
Glycerol-3-phosphate acyltransferase 1, mitochondrial (GPAM, Q9HCL2); Glycerol-3-phosphate dehydrogenase [NAD(+)], cytoplasmic (GPD1, P21695); 1-acyl-sn-glycerol-3-phosphate acyltransferase alpha (AGPAT1, Q99943); Diacylglycerol O-acyltransferase 1 (DGAT1, O75907); Phosphatidate phosphatase LPIN1 (LPIN1, Q14693)

Metabolites:
Anteisopentacosanoyl-CoA; Coenzyme A; DG(i-24:0/a-25:0/0:0); Dihydroxyacetone phosphate; Glycerol 3-phosphate; Hydrogen Ion; Isopentadecanoyl-CoA; Isotetracosanoyl-CoA; LPA(i-24:0/0:0); NAD; NADH; PA(i-24:0/a-25:0); Phosphate; TG(i-24:0/a-25:0/i-15:0); Water

References:
PMID 18238778, PMID 21873652, PMID 16214399, PMID 8944226, PMID 24549054, PMID 7772607, PMID 14702039, PMID 17974005